# Sphingolipid metabolism - Bifidobacterium longum subsp. longum JDM301
KEGG pathway bll00600
Organism: Bifidobacterium longum subsp. longum JDM301 (Prokaryotes > Bacteria > Actinomycetota > Bifidobacterium)
Derived from the reference map by orthology, which does not show that the pathway is active here.
Class: Metabolism > Lipid metabolism

## Reactions
Digalactosylceramide => Galactosylceramide. Digalactosylceramide + H2O <=> Galactosylceramide + D-Galactose (R04019, EC 3.2.1.22). Catalysed by alpha-galactosidase: BLJ_1911, BLJ_2003.
Lactosylceramide => Glucosylceramide. Lactosylceramide + H2O <=> Glucosylceramide + D-Galactose (R03355, EC 3.2.1.23). Catalysed by beta-galactosidase: BLJ_0749.
alpha-D-Galactosyl-(1->4)-beta-D-galactosyl-(1->4)-beta-D-glucosyl-(1<->1)-ceramide => Lactosylceramide. alpha-D-Galactosyl-(1->4)-beta-D-galactosyl-(1->4)-beta-D-glucosyl-(1<->1)-ceramide + H2O <=> D-Galactose + Lactosylceramide (R03618, EC 3.2.1.22). Catalysed by alpha-galactosidase: BLJ_1911, BLJ_2003.
